One subsystem of iNP636_Coleaginosus_ATCC20509 (nhungpham1707/Cutaneo_GEM), a genome-scale metabolic model of Yarrowia lipolytica CLIB122: 10 reactions.
The model file names no subsystems; reactions are grouped by the subsystem or pathway that their identifiers have in BiGG, VMH, KEGG or MetaCyc, so a group may be only a fragment of its pathway.

1. oxoglutarate dehydrogenase (dihydrolipoamide S-succinyltransferase)
   CoA + S(8)-succinyldihydrolipoamide -> dihydrolipoamide + succinyl-CoA  ([mitochondrion])

2. succinate-CoA ligase (ADP-forming)
   ADP + phosphate + succinyl-CoA <-> ATP + CoA + succinate  ([mitochondrion])

3. fumarate reductase
   FAD + succinate -> FADH2 + fumarate  ([mitochondrion])

4. fumarase
   fumarate + H2O <-> (S)-malate  ([mitochondrion])

5. malate dehydrogenase
   (S)-malate + NAD <-> NADH + oxaloacetate(2-) + H+  ([mitochondrion])

6. citrate synthase
   acetyl-CoA + oxaloacetate(2-) + H2O -> citrate(3-) + CoA + H+  ([mitochondrion])

7. citrate to cis-aconitate(3-)
   citrate(3-) <-> cis-aconitate(3-) + H2O  ([mitochondrion])

8. cis-aconitate(3-) to isocitrate
   cis-aconitate(3-) + H2O <-> isocitrate(3-)  ([mitochondrion])

9. isocitrate dehydrogenase (NAD+)
   isocitrate(3-) + NAD <-> 2-oxoglutarate + CO2 + NADH  ([mitochondrion])

10. isocitrate dehydrogenase (NADP+)
   isocitrate(3-) + NADP(+) <-> 2-oxoglutarate + CO2 + NADPH  ([mitochondrion])

Subsystem: TCA cycle